iRJ1321_auto (pwendering/respiration_modelling): Amino acid metabolism: Phenylalanine, Tyrosine and Tryptophan biosynthesis
Organism: an organism or community that the file does not name
23 reactions and 31 genes.

reaction | equation | compartment | EC | gene rule | PMID
aspartate---prephenate aminotransferase | Oxaloacetate + L-Arogenate ⇌ L-Aspartate + Prephenate | chloroplast | 2.6.1.78 | Naga_100017g28 | -
prephenate dehydrogenase (nadp+) | NADP+ + Prephenate → CO2 + Reduced nicotinamide adenine dinucleotide phosphate + 3-(4-Hydroxyphenyl)pyruvate | cytoplasm | 1.3.1.13 | (Naga_100017g56) or (Naga_100003g167) | -
prephenate dehydratase | H+ + Prephenate → H2O + CO2 + Phenylpyruvate | cytoplasm | 4.2.1.51 | (Naga_100008g120) or (Naga_100112g11) or (Naga_100003g167) | -
prephenate dehydrogenase | NAD+ + Prephenate → Reduced nicotinamide adenine dinucleotide + CO2 + 3-(4-Hydroxyphenyl)pyruvate | cytoplasm | 1.3.1.12 | (Naga_100017g56) or (Naga_100003g167) | -
quinate/shikimate dehydrogenase | NADP+ + Quinate → H+ + Reduced nicotinamide adenine dinucleotide phosphate + 3-Dehydroquinate | cytoplasm | 1.1.1.282 | (Naga_100020g10) or (Naga_100331g4) | -
quinate dehydrogenase | NAD+ + Quinate → H+ + Reduced nicotinamide adenine dinucleotide + 3-Dehydroquinate | cytoplasm | 1.1.1.24 | (Naga_100331g4) or (Naga_100020g10) | -
anthranilate synthase | L-Glutamine + Chorismate → L-Glutamate + H+ + Pyruvate + Anthranilate | cytoplasm | 4.1.3.27 | (Naga_100005g35) or (Naga_100014g9) or (Naga_100482g5) or (Naga_100587g1) | -
glutamate---prephenate aminotransferase | L-Glutamate + Prephenate ⇌ 2-Oxoglutarate + L-Arogenate | cytoplasm | 2.6.1.79 | Naga_100017g28 | -
arogenate dehydrogenase | NAD+ + L-Arogenate → Reduced nicotinamide adenine dinucleotide + CO2 + L-Tyrosine | cytoplasm | 1.3.1.43 | Naga_100003g167 | -
3-deoxy-7-phosphoheptulonate synthase | H2O + Phosphoenolpyruvate + D-Erythrose 4-phosphate → Orthophosphate + 2-Dehydro-3-deoxy-D-arabino-heptonate 7-phosphate | chloroplast | 2.5.1.54 | Naga_100004g146 | -
3-dehydroquinate synthase | 2-Dehydro-3-deoxy-D-arabino-heptonate 7-phosphate → Orthophosphate + 3-Dehydroquinate | chloroplast | 4.2.3.4 | (Naga_100050g41) or (Naga_100424g3) or (Naga_100650g1) or (Naga_100020g10) or (Naga_100037g21) | -
3-dehydroquinate dehydratase | 3-Dehydroquinate → H2O + 3-Dehydroshikimate | chloroplast | 4.2.1.10 | Naga_100020g10 | -
quinate/shikimate dehydrogenase | H+ + Reduced nicotinamide adenine dinucleotide phosphate + 3-Dehydroshikimate → NADP+ + Shikimate | chloroplast | 1.1.1.282 | (Naga_100020g10) or (Naga_100331g4) | -
shikimate kinase | Adenosine 5-triphosphate + Shikimate → H+ + Adenosine 5-diphosphate + Shikimate 5-phosphate | chloroplast | 2.7.1.71 | (Naga_100108g2) or (Naga_100020g10) or (Naga_100486g4) | -
3-phosphoshikimate 1-carboxyvinyltransferase | Phosphoenolpyruvate + Shikimate 5-phosphate → Orthophosphate + 5-O-(1-Carboxyvinyl)-3-phosphoshikimate | chloroplast | 2.5.1.19 | (Naga_100020g10) or (Naga_100001g192) | -
Chorismate synthase | 5-O-(1-Carboxyvinyl)-3-phosphoshikimate → Orthophosphate + Chorismate | chloroplast | 4.2.3.5 | - | -
chorismate mutase | Chorismate → Prephenate | chloroplast | 5.4.99.5 | Naga_100112g11 | -
anthranilate synthase | L-Glutamine + Chorismate → L-Glutamate + H+ + Pyruvate + Anthranilate | chloroplast | 4.1.3.27 | (Naga_100005g35) or (Naga_100014g9) or (Naga_100482g5) or (Naga_100587g1) | -
anthranilate phosphoribosyltransferase | 5-Phospho-alpha-D-ribose 1-diphosphate + Anthranilate → Diphosphate + N-(5-Phospho-beta-D-ribosyl)anthranilate | chloroplast | 2.4.2.18 | (Naga_100092g13) or (Naga_100086g10) | -
phosphoribosylanthranilate isomerase | N-(5-Phospho-beta-D-ribosyl)anthranilate → 1-(2-Carboxyphenylamino)-1-deoxy-D-ribulose 5-phosphate | chloroplast | 5.3.1.24 | (Naga_100574g3) or (Naga_100070g7) or (Naga_100250g5) or (Naga_100302g3) or (Naga_100014g9) | -
indole-3-glycerol-phosphate synthase | H+ + 1-(2-Carboxyphenylamino)-1-deoxy-D-ribulose 5-phosphate → H2O + CO2 + 1-C-(Indol-3-yl)glycerol 3-phosphate | chloroplast | 4.1.1.48 | (Naga_100205g4) or (Naga_100109g9) or (Naga_100005g27) or (Naga_100014g9) | -
D-glyceraldehyde-3-phosphate lyase | 1-C-(Indol-3-yl)glycerol 3-phosphate → D-Glyceraldehyde 3-phosphate + Indole | chloroplast | 4.1.2.8 | Naga_100155g8 or Naga_100161g10 or Naga_100200g6 | -
L-serine hydro-lyase (adding indole; L-tryptophan-forming), chloroplast | L-Serine + Indole → H2O + L-Tryptophan | chloroplast | 4.2.1.122 | Naga_100155g8 or Naga_100161g10 or Naga_100200g6 | -